Lipopolysaccharide biosynthesis in Haemophilus ducreyi (strain 35000HP / ATCC 700724)
Subsystem of Path2Models BMID000000140586, a genome-scale metabolic model of Haemophilus ducreyi (strain 35000HP / ATCC 700724). It holds 21 reactions and 30 genes.
The model assigns no subsystems; reactions are grouped by the KEGG pathway of their KEGG reaction, so a group may be only a fragment of its pathway. Arrows are two-way because the pipeline did not curate directions.

reaction | equation | compartment | EC | gene rule | PMID
MNXR4759_i: D-glycero-beta-D-manno-heptose-7-phosphate aldose-ketose-isomerase | sedoheptulose 7-phosphate(2-) ⇌ D-glycero-beta-D-manno-heptose 7-phosphate | intracellular | 5.3.1.28 | HD0801 or HD1228 | -
MNXR2785_i: ATP:D-glycero-beta-D-manno-heptose 7-phosphate 1-phosphotransferase | H(+) + D-glycero-beta-D-manno-heptose 1,7-bisphosphate + ADP ⇌ D-glycero-beta-D-manno-heptose 7-phosphate + ATP | intracellular | 2.7.1.167 | HD1182 | -
MNXR2786_i: D-glycero-beta-D-manno-heptose 1,7-bisphosphate 7-phosphohydrolase | D-glycero-beta-D-manno-heptose 1,7-bisphosphate + H2O ⇌ D-glycero-beta-D-manno-heptose 1-phosphate + phosphate | intracellular | 3.1.3.82 | HD1666 or MetaCyc_GH5F_1505_MONOMER | -
MNXR55602_i: ATP:D-glycero-beta-D-manno-heptose 1-phosphate adenylyltransferase | H(+) + D-glycero-beta-D-manno-heptose 1-phosphate + ATP ⇌ diphosphate(3-) + ADP-D-glycero-D-manno-heptose(2-) | intracellular | 2.7.7.70 | HD1182 or MetaCyc_GH5F_1079_MONOMER | -
MNXR55011_i: ADP-D-glycero-D-manno-heptose 6-epimerase | ADP-D-glycero-D-manno-heptose(2-) ⇌ ADP-L-glycero-beta-D-manno-heptose | intracellular | 5.1.3.20 | HD1890 or MetaCyc_GH5F_1703_MONOMER | -
MNXR3174_i: CTP:3-deoxy-D-manno-octulosonate cytidylyltransferase | H(+) + diphosphate(3-) + CMP-3-deoxy-D-manno-octulosonate ⇌ CTP(3-) + 3-deoxy-D-manno-octulosonate | intracellular | 2.7.7.38 | HD0334 or MetaCyc_GH5F_318_MONOMER | -
MNXR3175_i: 3-Deoxy-D-manno-octulosonate-8-phosphate 8-phosphohydrolase | phosphate + 3-deoxy-D-manno-octulosonate ⇌ 8-phosphonato-3-deoxy-D-manno-oct-2-ulosonate(3-) + H2O | intracellular | 3.1.3.45 | HD0297 | -
MNXR3176_i: phosphoenolpyruvate:D-arabinose-5-phosphate C-(1-carboxyvinyl)transferase (phosphate-hydrolysing, 2-carboxy-2-oxoethyl-forming) | D-arabinose 5-phosphate + H2O + phosphoenolpyruvate ⇌ 8-phosphonato-3-deoxy-D-manno-oct-2-ulosonate(3-) + phosphate | intracellular | 2.5.1.55, 4.1.2.16 | HD0857 or MetaCyc_GH5F_782_MONOMER | -
MNXR26675_i: R05075 | holo-[acyl-carrier protein] + Kdo2-lipid A(6-) ⇌ (KDO)2-(lauroyl)-lipid IVA + myristoyl-[acyl-carrier protein] | intracellular | 2.3.1.- | HD0404 | -
MNXR37169_i: R05146 | (KDO)2-(lauroyl)-lipid IVA + holo-[acyl-carrier protein] ⇌ a dodecanoyl-[acp] + (KDO)2-lipid IVA | intracellular | 2.3.1.- | HD1106 or MetaCyc_GH5F_1013_MONOMER | -
MNXR3620_i: CMP-3-deoxy-D-manno-oct-2-ulosonate:(KDO)-lipid IVA 3-deoxy-D-manno-oct-2-ulosonate transferase | H(+) + CMP + (KDO)2-lipid IVA ⇌ (KDO)-lipid IVA + CMP-3-deoxy-D-manno-octulosonate | intracellular | 2.4.99.13 | HD0454 | -
MNXR3619_i: CMP-3-deoxy-D-manno-oct-2-ulosonate:lipid IVA 3-deoxy-D-manno-oct-2-ulosonate transferase | H(+) + (KDO)-lipid IVA + CMP ⇌ lipid IVA(4-) + CMP-3-deoxy-D-manno-octulosonate | intracellular | 2.4.99.12 | HD0454 or MetaCyc_GH5F_427_MONOMER | -
MNXR5010_i: ATP:2,3,2',3'-tetrakis(3-hydroxytetradecanoyl)-D-glucosaminyl-beta-D-1,6-glucosaminyl-alpha-phosphate 4-O'-phosphotransferase | H(+) + lipid IVA(4-) + ADP ⇌ lipid A disaccharide + ATP | intracellular | 2.7.1.130 | HD0217 or MetaCyc_GH5F_202_MONOMER | -
MNXR55674_i: UDP-2,3-bis(3-hydroxytetradecanoyl)glucosamine:2,3-bis-(3-hydroxytetradecanoyl)-alpha-D-glucosaminyl-1-phosphate 2,3-bis(3-hydroxytetradecanoyl)-glucosaminyltransferase | H(+) + lipid A disaccharide + UDP ⇌ UDP-2,3-bis(3-hydroxytetradecanoyl)-D-glucosamine(2-) + lipid X(2-) | intracellular | 2.4.1.182 | HD0846 or MetaCyc_GH5F_772_MONOMER | -
MNXR5314_i: UDP-2,3-bis[(3R)-3-hydroxymyristoyl]-alpha-D-glucosamine 2,3-bis[(3R)-3-hydroxymyristoyl]-beta-D-glucosaminyl 1-phosphate phosphohydrolase | 2 H(+) + lipid X(2-) + UMP(2-) ⇌ UDP-2,3-bis(3-hydroxytetradecanoyl)-D-glucosamine(2-) + H2O | intracellular | 3.6.1.54 | HD1938 or MetaCyc_GH5F_1749_MONOMER | -
MNXR36061_i: (3R)-3-hydroxymyristoyl-[acyl-carrier protein]:UDP-3-O-[(3R)-3-hydroxymyristoyl]-alpha-D-glucosamine N-acetyltransferase | UDP-2,3-bis(3-hydroxytetradecanoyl)-D-glucosamine(2-) + holo-[acyl-carrier protein] ⇌ (3R)-3-Hydroxytetradecanoyl-[acyl-carrier protein] + UDP-3-O-[(3R)-3-hydroxytetradecanoyl]-D-glucosamine(1-) | intracellular | 2.3.1.191 | HD1189 | -
MNXR36064_i: (R)-3-Hydroxytetradecanoly-[acyl-carrier-protein]:UDP-N-acetyl-glucosamine 3-O-(3-hydroxytetradecanoyl)transferase | UDP-3-O-[(3R)-3-hydroxytetradecanoyl]-N-acetyl-alpha-D-glucosamine + holo-[acyl-carrier protein] ⇌ (3R)-3-Hydroxytetradecanoyl-[acyl-carrier protein] + UDP-N-acetyl-alpha-D-glucosamine(2-) | intracellular | 2.3.1.129 | HD1187 | -
MNXR56025_i: UDP-3-O-[(3R)-3-hydroxymyristoyl]-N-acetylglucosamine amidohydrolase | H2O + UDP-3-O-[(3R)-3-hydroxytetradecanoyl]-N-acetyl-alpha-D-glucosamine ⇌ UDP-3-O-[(3R)-3-hydroxytetradecanoyl]-D-glucosamine(1-) + acetate | intracellular | 3.5.1.108 | HD0816 or MetaCyc_GH5F_750_MONOMER | -
MNXR9049_i: ATP:(KDO)-lipid IVA 3-deoxy-alpha-D-manno-oct-2-ulopyranose 4-phosphotransferase | H(+) + 4-phospho-(KDO)-lipid IVA + ADP ⇌ (KDO)-lipid IVA + ATP | intracellular | 2.7.1.166 | HD1101 or MetaCyc_GH5F_1008_MONOMER | -
MNXR9056_i: D-glycero-alpha-D-manno-heptose 1,7-bisphosphate 7-phosphohydrolase | H2O + D-glycero-alpha-D-manno-heptose 1,7-bisphosphate ⇌ D-glycero-alpha-D-manno-heptose 1-phosphate + phosphate | intracellular | 3.1.3.83 | HD1666 | -
MNXR19003_i: D-glycero-alpha-D-manno-heptose 7-phosphate aldose-ketose-isomerase | sedoheptulose 7-phosphate(2-) ⇌ D-glycero-alpha-D-manno-heptose 7-phosphate | intracellular | 5.3.1.28 | HD0801 or HD1228 | -

Genes: HD0334, MetaCyc_GH5F_318_MONOMER, HD0297, HD0217, MetaCyc_GH5F_202_MONOMER, HD0846, MetaCyc_GH5F_772_MONOMER, HD0801, HD1228, HD1666, MetaCyc_GH5F_1505_MONOMER, HD1182, MetaCyc_GH5F_1079_MONOMER, HD1106, MetaCyc_GH5F_1013_MONOMER, HD0404, HD0454, MetaCyc_GH5F_427_MONOMER, HD1890, MetaCyc_GH5F_1703_MONOMER, HD1938, MetaCyc_GH5F_1749_MONOMER, HD0857, MetaCyc_GH5F_782_MONOMER, HD1189, HD0816, MetaCyc_GH5F_750_MONOMER, HD1187, HD1101, MetaCyc_GH5F_1008_MONOMER